A KEGG organism pathway
Organism: Helicobacter pylori 35A (Prokaryotes > Bacteria > Campylobacterota > Helicobacter)
Genes are placed on KEGG's reference pathway by orthology. The organism may not use every step.

## Reaction sequence 1
Step 1: D-Fructose 6-phosphate => D-Glucosamine 6-phosphate. L-Glutamine + D-Fructose 6-phosphate <=> L-Glutamate + D-Glucosamine 6-phosphate (R00768, EC 2.6.1.16). Catalysed by glutamine---fructose-6-phosphate transaminase (isomerizing): glmS (HMPREF4655_20124).
Step 2: D-Glucosamine 6-phosphate <=> alpha-D-Glucosamine 1-phosphate. alpha-D-Glucosamine 1-phosphate <=> D-Glucosamine 6-phosphate (R02060, EC 5.4.2.10). Catalysed by phosphoglucosamine mutase: glmM (HMPREF4655_20302).
Step 3: alpha-D-Glucosamine 1-phosphate => N-Acetyl-alpha-D-glucosamine 1-phosphate. Acetyl-CoA + alpha-D-Glucosamine 1-phosphate <=> CoA + N-Acetyl-alpha-D-glucosamine 1-phosphate (R05332, EC 2.3.1.157). Catalysed by bifunctional UDP-N-acetylglucosamine pyrophosphorylase / glucosamine-1-phosphate N-acetyltransferase: glmU (HMPREF4655_20917).
Step 4: N-Acetyl-alpha-D-glucosamine 1-phosphate => UDP-N-acetyl-alpha-D-glucosamine. UTP + N-Acetyl-alpha-D-glucosamine 1-phosphate <=> Diphosphate + UDP-N-acetyl-alpha-D-glucosamine (R00416, EC 2.7.7.23). Catalysed by bifunctional UDP-N-acetylglucosamine pyrophosphorylase / glucosamine-1-phosphate N-acetyltransferase: glmU.
Step 5: UDP-N-acetyl-alpha-D-glucosamine => UDP-N-acetyl-3-(1-carboxyvinyl)-D-glucosamine. Phosphoenolpyruvate + UDP-N-acetyl-alpha-D-glucosamine <=> UDP-N-acetyl-3-(1-carboxyvinyl)-D-glucosamine + Orthophosphate (R00660, EC 2.5.1.7). Catalysed by UDP-N-acetylglucosamine 1-carboxyvinyltransferase: murA (HMPREF4655_20952).
Step 6: UDP-N-acetyl-3-(1-carboxyvinyl)-D-glucosamine => UDP-N-acetylmuramate. UDP-N-acetylmuramate + NAD+ <=> UDP-N-acetyl-3-(1-carboxyvinyl)-D-glucosamine + NADH + H+ (R03191, EC 1.3.1.98). Catalysed by UDP-N-acetylmuramate dehydrogenase: murB (HMPREF4655_20011). Alternatively: UDP-N-acetylmuramate + NADP+ <=> UDP-N-acetyl-3-(1-carboxyvinyl)-D-glucosamine + NADPH + H+ (R03192, EC 1.3.1.98). Catalysed by UDP-N-acetylmuramate dehydrogenase: murB.

## Reaction sequence 2
Step 1: alpha-D-Glucose => alpha-D-Glucose 6-phosphate. ATP + alpha-D-Glucose <=> ADP + alpha-D-Glucose 6-phosphate (R01786, EC 2.7.1.2). Catalysed by glucokinase: glk (HMPREF4655_21292).
Step 2: alpha-D-Glucose 6-phosphate <=> D-Glucose 1-phosphate. D-Glucose 1-phosphate <=> alpha-D-Glucose 6-phosphate (R00959, EC 5.4.2.2). Catalysed by phosphomannomutase / phosphoglucomutase: HMPREF4655_21467.
Step 3: D-Glucose 1-phosphate <=> UDP-glucose. UTP + D-Glucose 1-phosphate <=> Diphosphate + UDP-glucose (R00289, EC 2.7.7.9). Catalysed by UTP--glucose-1-phosphate uridylyltransferase: galU (HMPREF4655_20954).

## Reaction sequence 3 (genes listed for only part of it)
Step 1: D-Mannose => D-Mannose 6-phosphate. Reaction R01326. No gene is listed for this step.
Step 2: D-Mannose 6-phosphate <=> D-Mannose 1-phosphate (R01818, EC 5.4.2.8). Catalysed by phosphomannomutase / phosphoglucomutase: HMPREF4655_21467.
Step 3: D-Mannose 1-phosphate <=> GDP-mannose. GTP + D-Mannose 1-phosphate <=> Diphosphate + GDP-mannose (R00885, EC 2.7.7.13). Catalysed by mannose-1-phosphate guanylyltransferase: HMPREF4655_21539.

## Further reactions
UDP-glucose <=> UDP-alpha-D-galactose (R00291, EC 5.1.3.2). Catalysed by UDP-glucose 4-epimerase: galE (HMPREF4655_21284).
alpha-D-Glucose 6-phosphate <=> beta-D-Fructose 6-phosphate (R02740, EC 5.3.1.9). Catalysed by glucose-6-phosphate isomerase: pgi (HMPREF4655_21357).
alpha-D-Glucose 6-phosphate <=> D-Fructose 6-phosphate (R13199, EC 5.3.1.9). Catalysed by glucose-6-phosphate isomerase: pgi.
GDP-L-fucose <=> GDP-4-dehydro-6-deoxy-D-mannose. GDP-L-fucose + NADP+ <=> GDP-4-dehydro-6-deoxy-D-mannose + NADPH + H+ (R05692, EC 1.1.1.271). Catalysed by GDP-L-fucose synthase: HMPREF4655_21537.

## Other genes on the map
HMPREF4655_20921: oxidoreductase, NAD-binding domain protein [K13016; EC 1.1.1.335]
pseB (HMPREF4655_20756): UDP-N-acetylglucosamine 4,6-dehydratase [K15894; EC 4.2.1.115]
pseC (HMPREF4655_21279): UDP-4-keto-6-deoxy-N-acetylglucosamine 4-aminotransferase [K15895; EC 2.6.1.92]
pseH (HMPREF4655_20570): pseudaminic acid biosynthesis N-acetyl transferase [K15896; EC 2.3.1.202]
HMPREF4655_20569: hypothetical protein [K15897; EC 3.6.1.57]
pseI (HMPREF4655_20420): pseudaminic acid synthase [K15898; EC 2.5.1.97]
pseF (HMPREF4655_20568): pseudaminic acid CMP-transferase [K15899; EC 2.7.7.81]
gmd (HMPREF4655_21538): GDP-mannose 4,6-dehydratase [K01711; EC 4.2.1.47]

The pathway described above: Amino sugar and nucleotide sugar metabolism - Helicobacter pylori 35A
KEGG pathway hpo00520
Class: Metabolism > Glycan biosynthesis and metabolism

## Modules complete in this genome
UDP-Glc biosynthesis, Glc => UDP-Glc (M00549)
UDP-GlcNAc biosynthesis, prokaryotes, Fru-6P => UDP-GlcNAc (M00909)
UDP-MurNAc biosynthesis, Fru-6P => UDP-MurNAc (M00995)
